Glycerophospholipid Metabolism in Bacteroides thetaiotaomicron VPI-5482 (part 6 of 6)
Subsystem of modelJoint_HS_ALL_c400 (opencobra/cobratoolbox), a genome-scale metabolic model of Bacteroides thetaiotaomicron VPI-5482. It holds 1442 reactions and 282 genes.

1198. CDP-diacylglycerol synthetase (n-C16:1)
   KPh + KPpa161 + KPctp -> KPppi + KPcdpdhdec9eg  (cytosol)
   Genes: KPN_00188

1199. CDP-Diacylglycerol pyrophostatase (n-C16:1)
   KPh2o + KPcdpdhdec9eg -> 2 KPh + KPpa161 + KPcmp  (cytosol)
   Genes: KPN_04007

1200. CDP-diacylglycerol synthetase (n-C18:0)
   KPh + KPpa180 + KPctp -> KPppi + KPcdpdodecg  (cytosol)
   Genes: KPN_00188

1201. CDP-Diacylglycerol pyrophostatase (n-C18:0)
   KPh2o + KPcdpdodecg -> 2 KPh + KPpa180 + KPcmp  (cytosol)
   Genes: KPN_04007

1202. CDP-diacylglycerol synthetase (n-C18:1)
   KPh + KPpa181 + KPctp -> KPppi + KPcdpdodec11eg  (cytosol)
   Genes: KPN_00188

1203. CDP-Diacylglycerol pyrophostatase (n-C18:1)
   KPh2o + KPcdpdodec11eg -> 2 KPh + KPpa181 + KPcmp  (cytosol)
   Genes: KPN_04007

1204. Phosphatidylserine decarboxylase (n-C12:0)
   KPh + KPps120 -> KPpe120 + KPco2  (cytosol)
   Genes: KPN_04557

1205. Phosphatidylserine decarboxylase (n-C14:0)
   KPh + KPps140 -> KPpe140 + KPco2  (cytosol)
   Genes: KPN_04557

1206. Phosphatidylserine decarboxylase (n-C14:1)
   KPh + KPps141 -> KPpe141 + KPco2  (cytosol)
   Genes: KPN_04557

1207. Phosphatidylserine decarboxylase (n-C16:0)
   KPh + KPps160 -> KPpe160 + KPco2  (cytosol)
   Genes: KPN_04557

1208. Phosphatidylserine decarboxylase (n-C16:1)
   KPh + KPps161 -> KPpe161 + KPco2  (cytosol)
   Genes: KPN_04557

1209. Phosphatidylserine decarboxylase (n-C18:0)
   KPh + KPps180 -> KPpe180 + KPco2  (cytosol)
   Genes: KPN_04557

1210. Phosphatidylserine decarboxylase (n-C18:1)
   KPh + KPps181 -> KPpe181 + KPco2  (cytosol)
   Genes: KPN_04557

1211. cyclopropane fatty acid synthase (Phosphatidylethanolamine, n-C18:0)
   KPpe181 + 2 KPamet -> 2 KPh + 2 KPahcys + KPcpe180  (cytosol)
   Genes: KPN_01999

1212. Phosphatidate phosphatase (n-C18:1)
   KPh2o + KPpa181 -> KP12dgr181 + KPpi  (cytosol)
   Genes: KPN_01274

1213. diacylglycerol kinase (n-C18:1)
   KP12dgr181 + KPatp -> KPh + KPadp + KPpa181  (cytosol)
   Genes: KPN_04430

1214. Phosphatidylglycerol synthase (n-C18:1)
   KPcdpdodec11eg + KPglyc3p -> KPh + KPcmp + KPpgp181  (cytosol)
   Genes: KPN_02410

1215. phosphatidylglycerol phosphate phosphatase (n-C18:1)
   KPh2o + KPpgp181 -> KPpi + KPpg181  (cytosol)
   Genes: KPN_01274 or KPN_00370

1216. cyclopropane fatty acid synthase (Phosphatidylglycerol, n-C18:0)
   KPpg181 + 2 KPamet -> 2 KPh + 2 KPahcys + KPcpg180  (cytosol)
   Genes: KPN_01999

1217. Lysophospholipase L2 (acyltransferase, 2-acyl-glycerophosphoethanolamine, n-C18:1)
   KP2agpe181 + KPpg181 -> KPg3pe + KPapg181  (cytosol)
   Genes: KPN_04321

1218. Glycerophosphodiester phosphodiesterase (Glycerophosphoethanolamine)
   KPh2o + KPg3pe -> KPh + KPetha + KPglyc3p  (cytosol)
   Genes: KPN_03809

1219. glycerol-3-phosphate acyltransferase (C12:0)
   KPddcaACP + KPglyc3p -> KPACP + KP1ddecg3p  (cytosol)
   Genes: KPN_04429

1220. 1-tetradecanoyl-sn-glycerol 3-phosphate O-acyltransferase (n-C12:0)
   KPddcaACP + KP1ddecg3p -> KPACP + KPpa120  (cytosol)
   Genes: KPN_03436

1221. Phosphatidate phosphatase (n-C12:0)
   KPh2o + KPpa120 -> KP12dgr120 + KPpi  (cytosol)
   Genes: KPN_01274

1222. diacylglycerol kinase (n-C12:0)
   KP12dgr120 + KPatp -> KPh + KPadp + KPpa120  (cytosol)
   Genes: KPN_04430

1223. glycerol-3-phosphate acyltransferase (C14:0)
   KPmyrsACP + KPglyc3p -> KPACP + KP1tdecg3p  (cytosol)
   Genes: KPN_04429

1224. 1-tetradecanoyl-sn-glycerol 3-phosphate O-acyltransferase (n-C14:0)
   KPmyrsACP + KP1tdecg3p -> KPACP + KPpa140  (cytosol)
   Genes: KPN_03436

1225. Phosphatidate phosphatase (n-C14:0)
   KPh2o + KPpa140 -> KP12dgr140 + KPpi  (cytosol)
   Genes: KPN_01274

1226. diacylglycerol kinase (n-C14:0)
   KP12dgr140 + KPatp -> KPh + KPadp + KPpa140  (cytosol)
   Genes: KPN_04430

1227. glycerol-3-phosphate acyltransferase (C14:1)
   KPtdeACP + KPglyc3p -> KPACP + KP1tdec7eg3p  (cytosol)
   Genes: KPN_04429

1228. 1-tetradec-7-enoyl-sn-glycerol 3-phosphate O-acyltransferase (n-C14:1)
   KPtdeACP + KP1tdec7eg3p -> KPACP + KPpa141  (cytosol)
   Genes: KPN_03436

1229. Phosphatidate phosphatase (n-C14:1)
   KPh2o + KPpa141 -> KP12dgr141 + KPpi  (cytosol)
   Genes: KPN_01274

1230. diacylglycerol kinase (n-C14:1)
   KP12dgr141 + KPatp -> KPh + KPadp + KPpa141  (cytosol)
   Genes: KPN_04430

1231. glycerol-3-phosphate acyltransferase (C16:0)
   KPpalmACP + KPglyc3p -> KPACP + KP1hdecg3p  (cytosol)
   Genes: KPN_04429

1232. 1-hexadecanoyl-sn-glycerol 3-phosphate O-acyltransferase (n-C16:0)
   KPpalmACP + KP1hdecg3p -> KPACP + KPpa160  (cytosol)
   Genes: KPN_03436

1233. Phosphatidate phosphatase (n-C16:0)
   KPh2o + KPpa160 -> KP12dgr160 + KPpi  (cytosol)
   Genes: KPN_01274

1234. diacylglycerol kinase (n-C16:0)
   KP12dgr160 + KPatp -> KPh + KPadp + KPpa160  (cytosol)
   Genes: KPN_04430

1235. glycerol-3-phosphate acyltransferase (C16:1)
   KPhdeACP + KPglyc3p -> KPACP + KP1hdec9eg3p  (cytosol)
   Genes: KPN_04429

1236. 1-hexadec-7-enoyl-sn-glycerol 3-phosphate O-acyltransferase (n-C16:1)
   KPhdeACP + KP1hdec9eg3p -> KPACP + KPpa161  (cytosol)
   Genes: KPN_03436

1237. Phosphatidate phosphatase (n-C16:1)
   KPh2o + KPpa161 -> KP12dgr161 + KPpi  (cytosol)
   Genes: KPN_01274

1238. diacylglycerol kinase (n-C16:1)
   KP12dgr161 + KPatp -> KPh + KPadp + KPpa161  (cytosol)
   Genes: KPN_04430

1239. glycerol-3-phosphate acyltransferase (C18:0)
   KPocdcaACP + KPglyc3p -> KPACP + KP1odecg3p  (cytosol)
   Genes: KPN_04429

1240. 1-octadecanoyl-sn-glycerol 3-phosphate O-acyltransferase (n-C18:0)
   KPocdcaACP + KP1odecg3p -> KPACP + KPpa180  (cytosol)
   Genes: KPN_03436

1241. Phosphatidate phosphatase (n-C18:0)
   KPh2o + KPpa180 -> KP12dgr180 + KPpi  (cytosol)
   Genes: KPN_01274

1242. diacylglycerol kinase (n-C18:0)
   KP12dgr180 + KPatp -> KPh + KPadp + KPpa180  (cytosol)
   Genes: KPN_04430

1243. glycerol-3-phosphate acyltransferase (C18:1)
   KPocteACP + KPglyc3p -> KPACP + KP1odec11eg3p  (cytosol)
   Genes: KPN_04429

1244. 1-octadec-7-enoyl-sn-glycerol 3-phosphate O-acyltransferase (n-C18:1)
   KPocteACP + KP1odec11eg3p -> KPACP + KPpa181  (cytosol)
   Genes: KPN_03436

1245. Phosphatidylglycerol synthase (n-C12:0)
   KPcdpdddecg + KPglyc3p -> KPh + KPcmp + KPpgp120  (cytosol)
   Genes: KPN_02410

1246. phosphatidylglycerol phosphate phosphatase (n-C14:0)
   KPh2o + KPpgp120 -> KPpi + KPpg120  (cytosol)
   Genes: KPN_00370 or KPN_01274

1247. Lysophospholipase L2 (acyltransferase, 2-acyl-glycerophosphoethanolamine, n-C12:0)
   KP2agpe120 + KPpg120 -> KPg3pe + KPapg120  (cytosol)
   Genes: KPN_04321

1248. Lysophospholipase L2 (acyltransferase, 2-acyl-glycerophosphoglycerol, n-C12:0)
   KP2agpg120 + KPpg120 -> KPg3pg + KPapg120  (cytosol)
   Genes: KPN_04321

1249. Glycerophosphodiester phosphodiesterase (Glycerophosphoglycerol)
   KPh2o + KPg3pg -> KPh + KPglyc + KPglyc3p  (cytosol)
   Genes: KPN_03809

1250. Phosphatidylglycerol synthase (n-C14:0)
   KPcdpdtdecg + KPglyc3p -> KPh + KPcmp + KPpgp140  (cytosol)
   Genes: KPN_02410

1251. phosphatidylglycerol phosphate phosphatase (n-C14:0)
   KPh2o + KPpgp140 -> KPpi + KPpg140  (cytosol)
   Genes: KPN_00370 or KPN_01274

1252. Lysophospholipase L2 (acyltransferase, 2-acyl-glycerophosphoethanolamine, n-C14:0)
   KP2agpe140 + KPpg140 -> KPg3pe + KPapg140  (cytosol)
   Genes: KPN_04321

1253. Lysophospholipase L2 (acyltransferase, 2-acyl-glycerophosphoglycerol, n-C14:0)
   KP2agpg140 + KPpg140 -> KPg3pg + KPapg140  (cytosol)
   Genes: KPN_04321

1254. Phosphatidylglycerol synthase (n-C14:1)
   KPcdpdtdec7eg + KPglyc3p -> KPh + KPcmp + KPpgp141  (cytosol)
   Genes: KPN_02410

1255. phosphatidylglycerol phosphate phosphatase (n-C14:1)
   KPh2o + KPpgp141 -> KPpi + KPpg141  (cytosol)
   Genes: KPN_00370 or KPN_01274

1256. Lysophospholipase L2 (acyltransferase, 2-acyl-glycerophosphoethanolamine, n-C14:1)
   KP2agpe141 + KPpg141 -> KPg3pe + KPapg141  (cytosol)
   Genes: KPN_04321

1257. Lysophospholipase L2 (acyltransferase, 2-acyl-glycerophosphoglycerol, n-C14:1)
   KP2agpg141 + KPpg141 -> KPg3pg + KPapg141  (cytosol)
   Genes: KPN_04321

1258. Phosphatidylglycerol synthase (n-C16:0)
   KPcdpdhdecg + KPglyc3p -> KPh + KPcmp + KPpgp160  (cytosol)
   Genes: KPN_02410

1259. phosphatidylglycerol phosphate phosphatase (n-C16:0)
   KPh2o + KPpgp160 -> KPpi + KPpg160  (cytosol)
   Genes: KPN_01274 or KPN_00370

1260. Lysophospholipase L2 (acyltransferase, 2-acyl-glycerophosphoethanolamine, n-C16:0)
   KP2agpe160 + KPpg160 -> KPg3pe + KPapg160  (cytosol)
   Genes: KPN_04321

1261. Lysophospholipase L2 (acyltransferase, 2-acyl-glycerophosphoglycerol, n-C16:0)
   KP2agpg160 + KPpg160 -> KPg3pg + KPapg160  (cytosol)
   Genes: KPN_04321

1262. Phosphatidylglycerol synthase (n-C16:1)
   KPcdpdhdec9eg + KPglyc3p -> KPh + KPcmp + KPpgp161  (cytosol)
   Genes: KPN_02410

1263. phosphatidylglycerol phosphate phosphatase (n-C16:1)
   KPh2o + KPpgp161 -> KPpi + KPpg161  (cytosol)
   Genes: KPN_01274 or KPN_00370

1264. cyclopropane fatty acid synthase (Phosphatidylglycerol, n-C16:0)
   KPpg161 + 2 KPamet -> 2 KPh + 2 KPahcys + KPcpg160  (cytosol)
   Genes: KPN_01999

1265. Lysophospholipase L2 (acyltransferase, 2-acyl-glycerophosphoethanolamine, n-C16:1)
   KP2agpe161 + KPpg161 -> KPg3pe + KPapg161  (cytosol)
   Genes: KPN_04321

1266. Lysophospholipase L2 (acyltransferase, 2-acyl-glycerophosphoglycerol, n-C16:1)
   KP2agpg161 + KPpg161 -> KPg3pg + KPapg161  (cytosol)
   Genes: KPN_04321

1267. Phosphatidylglycerol synthase (n-C18:0)
   KPcdpdodecg + KPglyc3p -> KPh + KPcmp + KPpgp180  (cytosol)
   Genes: KPN_02410

1268. phosphatidylglycerol phosphate phosphatase (n-C18:0)
   KPh2o + KPpgp180 -> KPpi + KPpg180  (cytosol)
   Genes: KPN_00370 or KPN_01274

1269. Lysophospholipase L2 (acyltransferase, 2-acyl-glycerophosphoethanolamine, n-C18:0)
   KP2agpe180 + KPpg180 -> KPg3pe + KPapg180  (cytosol)
   Genes: KPN_04321

1270. Lysophospholipase L2 (acyltransferase, 2-acyl-glycerophosphoglycerol, n-C18:0)
   KP2agpg180 + KPpg180 -> KPg3pg + KPapg180  (cytosol)
   Genes: KPN_04321

1271. Lysophospholipase L2 (acyltransferase, 2-acyl-glycerophosphoglycerol, n-C18:1)
   KP2agpg181 + KPpg181 -> KPg3pg + KPapg181  (cytosol)
   Genes: KPN_04321

1272. Phosphatidylserine syntase (n-C18:1)
   KPser-L + KPcdpdodec11eg -> KPh + KPcmp + KPps181  (cytosol)
   Genes: KPN_02908

1273. Phosphatidylserine syntase (n-C18:0)
   KPser-L + KPcdpdodecg -> KPh + KPcmp + KPps180  (cytosol)
   Genes: KPN_02908

1274. Phosphatidylserine syntase (n-C16:1)
   KPser-L + KPcdpdhdec9eg -> KPh + KPcmp + KPps161  (cytosol)
   Genes: KPN_02908

1275. Phosphatidylserine syntase (n-C16:0)
   KPser-L + KPcdpdhdecg -> KPh + KPcmp + KPps160  (cytosol)
   Genes: KPN_02908

1276. Phosphatidylserine syntase (n-C14:1)
   KPser-L + KPcdpdtdec7eg -> KPh + KPcmp + KPps141  (cytosol)
   Genes: KPN_02908

1277. Phosphatidylserine syntase (n-C14:0)
   KPser-L + KPcdpdtdecg -> KPh + KPcmp + KPps140  (cytosol)
   Genes: KPN_02908

1278. Phosphatidylserine syntase (n-C12:0)
   KPser-L + KPcdpdddecg -> KPh + KPcmp + KPps120  (cytosol)
   Genes: KPN_02908

1279. 2-acyl-glycerophospho-ethanolamine acyltransferase (n-C18:0)
   KPatp + KP2agpe180 + KPocdca -> KPamp + KPppi + KPpe180  (cytosol)
   Genes: KPN_03245

1280. 2-acyl-glycerophospho-ethanolamine acyltransferase (n-C18:1)
   KPatp + KP2agpe181 + KPocdcea -> KPamp + KPppi + KPpe181  (cytosol)
   Genes: KPN_03245

1281. 2-acyl-glycerophospho-glycerol acyltransferase (n-C12:0)
   KPatp + KPddca + KP2agpg120 -> KPamp + KPppi + KPpg120  (cytosol)
   Genes: KPN_03245

1282. 2-acyl-glycerophospho-glycerol acyltransferase (n-C14:0)
   KPatp + KPttdca + KP2agpg140 -> KPamp + KPppi + KPpg140  (cytosol)
   Genes: KPN_03245

1283. 2-acyl-glycerophospho-glycerol acyltransferase (n-C14:1)
   KPatp + KPttdcea + KP2agpg141 -> KPamp + KPppi + KPpg141  (cytosol)
   Genes: KPN_03245

1284. 2-acyl-glycerophospho-glycerol acyltransferase (n-C16:0)
   KPatp + KPhdca + KP2agpg160 -> KPamp + KPppi + KPpg160  (cytosol)
   Genes: KPN_03245

1285. 2-acyl-glycerophospho-glycerol acyltransferase (n-C16:1)
   KPatp + KPhdcea + KP2agpg161 -> KPamp + KPppi + KPpg161  (cytosol)
   Genes: KPN_03245

1286. 2-acyl-glycerophospho-glycerol acyltransferase (n-C18:0)
   KPatp + KPocdca + KP2agpg180 -> KPamp + KPppi + KPpg180  (cytosol)
   Genes: KPN_03245

1287. 2-acyl-glycerophospho-glycerol acyltransferase (n-C18:1)
   KPatp + KPocdcea + KP2agpg181 -> KPamp + KPppi + KPpg181  (cytosol)
   Genes: KPN_03245

1288. glycine hydroxymethyltransferase, reversible
   KPthf + KPser-L <-> KPh2o + KPgly + KPmlthf  (cytosol)
   Genes: KPN_02876

1289. Glycerophosphodiester phosphodiesterase (Glycerophosphocholine)
   KPh2o + KPg3pc -> KPh + KPchol + KPglyc3p  (cytosol)
   Genes: KPN_03809

1290. Glycerophosphodiester phosphodiesterase (Glycerophosphoserine)
   KPh2o + KPg3ps -> KPh + KPser-L + KPglyc3p  (cytosol)
   Genes: KPN_03809

1291. Glycerophosphodiester phosphodiesterase (Glycerophosphoinositol)
   KPh2o + KPg3pi -> KPh + KPglyc3p + KPinost  (cytosol)
   Genes: KPN_03809

1292. Lysophospholipase L2 (2-acylglycerophosphotidate, n-C12:0)
   KPh2o + KP2ddecg3p -> 2 KPh + KPddca + KPglyc3p  (cytosol)
   Genes: KPN_04321

1293. Lysophospholipase L2 (2-acylglycerophosphotidate, n-C14:0)
   KPh2o + KP2tdecg3p -> 2 KPh + KPttdca + KPglyc3p  (cytosol)
   Genes: KPN_04321

1294. Lysophospholipase L2 (2-acylglycerophosphotidate, n-C14:1)
   KPh2o + KP2tdec7eg3p -> 2 KPh + KPttdcea + KPglyc3p  (cytosol)
   Genes: KPN_04321

1295. Lysophospholipase L2 (2-acylglycerophosphotidate, n-C16:0)
   KPh2o + KP2hdecg3p -> 2 KPh + KPhdca + KPglyc3p  (cytosol)
   Genes: KPN_04321

1296. Lysophospholipase L2 (2-acylglycerophosphotidate, n-C16:1)
   KPh2o + KP2hdec9eg3p -> 2 KPh + KPhdcea + KPglyc3p  (cytosol)
   Genes: KPN_04321

1297. Lysophospholipase L2 (2-acylglycerophosphotidate, n-C18:0)
   KPh2o + KP2odecg3p -> 2 KPh + KPocdca + KPglyc3p  (cytosol)
   Genes: KPN_04321

1298. Lysophospholipase L2 (2-acylglycerophosphotidate, n-C18:1)
   KPh2o + KP2odec11eg3p -> 2 KPh + KPocdcea + KPglyc3p  (cytosol)
   Genes: KPN_04321

1299. Lysophospholipase L2 (2-acylglycerophosphoethanolamine, n-C12:0)
   KPh2o + KP2agpe120 -> KPh + KPddca + KPg3pe  (cytosol)
   Genes: KPN_04321

1300. Lysophospholipase L2 (2-acylglycerophosphoethanolamine, n-C14:0)
   KPh2o + KP2agpe140 -> KPh + KPttdca + KPg3pe  (cytosol)
   Genes: KPN_04321

1301. Lysophospholipase L2 (2-acylglycerophosphoethanolamine, n-C14:1)
   KPh2o + KP2agpe141 -> KPh + KPttdcea + KPg3pe  (cytosol)
   Genes: KPN_04321

1302. Lysophospholipase L2 (2-acylglycerophosphoethanolamine, n-C16:0)
   KPh2o + KP2agpe160 -> KPh + KPhdca + KPg3pe  (cytosol)
   Genes: KPN_04321

1303. Lysophospholipase L2 (2-acylglycerophosphoethanolamine, n-C16:1)
   KPh2o + KP2agpe161 -> KPh + KPhdcea + KPg3pe  (cytosol)
   Genes: KPN_04321

1304. Lysophospholipase L2 (2-acylglycerophosphoethanolamine, n-C18:0)
   KPh2o + KP2agpe180 -> KPh + KPocdca + KPg3pe  (cytosol)
   Genes: KPN_04321

1305. Lysophospholipase L2 (2-acylglycerophosphoethanolamine, n-C18:1)
   KPh2o + KP2agpe181 -> KPh + KPocdcea + KPg3pe  (cytosol)
   Genes: KPN_04321

1306. Lysophospholipase L2 (2-acylglycerophosphoglycerol, n-C12:0)
   KPh2o + KP2agpg120 -> KPh + KPddca + KPg3pg  (cytosol)
   Genes: KPN_04321

1307. Lysophospholipase L2 (2-acylglycerophosphoglycerol, n-C14:0)
   KPh2o + KP2agpg140 -> KPh + KPttdca + KPg3pg  (cytosol)
   Genes: KPN_04321

1308. Lysophospholipase L2 (2-acylglycerophosphoglycerol, n-C14:1)
   KPh2o + KP2agpg141 -> KPh + KPttdcea + KPg3pg  (cytosol)
   Genes: KPN_04321

1309. Lysophospholipase L2 (2-acylglycerophosphoglycerol, n-C16:0)
   KPh2o + KP2agpg160 -> KPh + KPhdca + KPg3pg  (cytosol)
   Genes: KPN_04321

1310. Lysophospholipase L2 (2-acylglycerophosphoglycerol, n-C16:1)
   KPh2o + KP2agpg161 -> KPh + KPhdcea + KPg3pg  (cytosol)
   Genes: KPN_04321

1311. Lysophospholipase L2 (2-acylglycerophosphoglycerol, n-C18:0)
   KPh2o + KP2agpg180 -> KPh + KPocdca + KPg3pg  (cytosol)
   Genes: KPN_04321

1312. Lysophospholipase L2 (2-acylglycerophosphoglycerol, n-C18:1)
   KPh2o + KP2agpg181 -> KPh + KPocdcea + KPg3pg  (cytosol)
   Genes: KPN_04321

1313. 2 acyl glycerophospho ethanolamine acyltransferase n C120
   SEatp + SE2agpe120 + SEddca -> SEppi + SEamp + SEpe120  (cytosol)
   Genes: STM3010

1314. 2 acyl glycerophospho ethanolamine acyltransferase n C140
   SEatp + SE2agpe140 + SEttdca -> SEppi + SEamp + SEpe140  (cytosol)
   Genes: STM3010

1315. 2 acyl glycerophospho ethanolamine acyltransferase n C141
   SEatp + SE2agpe141 + SEttdcea -> SEppi + SEamp + SEpe141  (cytosol)
   Genes: STM3010

1316. 2 acyl glycerophospho ethanolamine acyltransferase n C160
   SEatp + SE2agpe160 + SEhdca -> SEppi + SEamp + SEpe160  (cytosol)
   Genes: STM3010

1317. 2 acyl glycerophospho ethanolamine acyltransferase n C161
   SEatp + SE2agpe161 + SEhdcea -> SEppi + SEamp + SEpe161  (cytosol)
   Genes: STM3010

1318. cyclopropane fatty acid synthase Phosphatidylethanolamine n C160
   SEpe161 + 2 SEamet -> 2 SEh + 2 SEahcys + SEcpe160  (cytosol)
   Genes: STM1427

1319. aldose reductase acetol
   SEh + SEnadh + SEacetol -> SE12ppd-R + SEnad  (cytosol)
   Genes: STM4108

1320. CDP diacylglycerol synthetase n C120
   SEh + SEpa120 + SEctp -> SEppi + SEcdpdddecg  (cytosol)
   Genes: STM0222

1321. CDP Diacylglycerol pyrophostatase n C120
   SEh2o + SEcdpdddecg -> 2 SEh + SEpa120 + SEcmp  (cytosol)
   Genes: STM4064

1322. CDP diacylglycerol synthetase n C140
   SEh + SEpa140 + SEctp -> SEppi + SEcdpdtdecg  (cytosol)
   Genes: STM0222

1323. CDP Diacylglycerol pyrophostatase n C140
   SEh2o + SEcdpdtdecg -> 2 SEh + SEpa140 + SEcmp  (cytosol)
   Genes: STM4064

1324. CDP diacylglycerol synthetase n C141
   SEh + SEpa141 + SEctp -> SEppi + SEcdpdtdec7eg  (cytosol)
   Genes: STM0222

1325. CDP Diacylglycerol pyrophostatase n C141
   SEh2o + SEcdpdtdec7eg -> 2 SEh + SEpa141 + SEcmp  (cytosol)
   Genes: STM4064

1326. CDP diacylglycerol synthetase n C160
   SEh + SEpa160 + SEctp -> SEppi + SEcdpdhdecg  (cytosol)
   Genes: STM0222

1327. CDP Diacylglycerol pyrophostatase n C160
   SEh2o + SEcdpdhdecg -> 2 SEh + SEpa160 + SEcmp  (cytosol)
   Genes: STM4064

1328. CDP diacylglycerol synthetase n C161
   SEh + SEpa161 + SEctp -> SEppi + SEcdpdhdec9eg  (cytosol)
   Genes: STM0222

1329. CDP Diacylglycerol pyrophostatase n C161
   SEh2o + SEcdpdhdec9eg -> 2 SEh + SEpa161 + SEcmp  (cytosol)
   Genes: STM4064

1330. CDP diacylglycerol synthetase n C180
   SEh + SEpa180 + SEctp -> SEppi + SEcdpdodecg  (cytosol)
   Genes: STM0222

1331. CDP Diacylglycerol pyrophostatase n C180
   SEh2o + SEcdpdodecg -> 2 SEh + SEpa180 + SEcmp  (cytosol)
   Genes: STM4064

1332. CDP diacylglycerol synthetase n C181
   SEh + SEpa181 + SEctp -> SEppi + SEcdpdodec11eg  (cytosol)
   Genes: STM0222

1333. CDP Diacylglycerol pyrophostatase n C181
   SEh2o + SEcdpdodec11eg -> 2 SEh + SEpa181 + SEcmp  (cytosol)
   Genes: STM4064

1334. Phosphatidylserine decarboxylase n C120
   SEh + SEps120 -> SEpe120 + SEco2  (cytosol)
   Genes: STM4348

1335. Phosphatidylserine decarboxylase n C140
   SEh + SEps140 -> SEpe140 + SEco2  (cytosol)
   Genes: STM4348

1336. Phosphatidylserine decarboxylase n C141
   SEh + SEps141 -> SEpe141 + SEco2  (cytosol)
   Genes: STM4348

1337. Phosphatidylserine decarboxylase n C160
   SEh + SEps160 -> SEpe160 + SEco2  (cytosol)
   Genes: STM4348

1338. Phosphatidylserine decarboxylase n C161
   SEh + SEps161 -> SEpe161 + SEco2  (cytosol)
   Genes: STM4348

1339. Phosphatidylserine decarboxylase n C180
   SEh + SEps180 -> SEpe180 + SEco2  (cytosol)
   Genes: STM4348

1340. Phosphatidylserine decarboxylase n C181
   SEh + SEps181 -> SEpe181 + SEco2  (cytosol)
   Genes: STM4348

1341. cyclopropane fatty acid synthase Phosphatidylethanolamine n C180
   SEpe181 + 2 SEamet -> 2 SEh + 2 SEahcys + SEcpe180  (cytosol)
   Genes: STM1427

1342. Sulfite reductase
   5 SEh + 3 SEnadh + SEso3 -> 3 SEh2o + 3 SEnad + SEh2s  (cytosol)
   Genes: STM2548 and STM2549 and STM2550

1343. Glycerophosphodiester phosphodiesterase Glycerophosphocholine
   SEh2o + SEg3pc -> SEh + SEchol + SEglyc3p  (cytosol)
   Genes: STM3553

1344. glycerol 3 phosphate acyltransferase C120
   SEddcaACP + SEglyc3p -> SEACP + SE1ddecg3p  (cytosol)
   Genes: STM4235

1345. 1 tetradecanoyl sn glycerol 3 phosphate O acyltransferase n C120
   SEddcaACP + SE1ddecg3p -> SEACP + SEpa120  (cytosol)
   Genes: STM3173

1346. Phosphatidate phosphatase n C120
   SEh2o + SEpa120 -> SE12dgr120 + SEpi  (cytosol)
   Genes: STM1710

1347. diacylglycerol kinase n C120
   SE12dgr120 + SEatp -> SEadp + SEh + SEpa120  (cytosol)
   Genes: STM4236

1348. glycerol 3 phosphate acyltransferase C140
   SEmyrsACP + SEglyc3p -> SEACP + SE1tdecg3p  (cytosol)
   Genes: STM4235

1349. 1 tetradecanoyl sn glycerol 3 phosphate O acyltransferase n C140
   SEmyrsACP + SE1tdecg3p -> SEACP + SEpa140  (cytosol)
   Genes: STM3173

1350. Phosphatidate phosphatase n C140
   SEh2o + SEpa140 -> SE12dgr140 + SEpi  (cytosol)
   Genes: STM1710

1351. diacylglycerol kinase n C140
   SE12dgr140 + SEatp -> SEadp + SEh + SEpa140  (cytosol)
   Genes: STM4236

1352. glycerol 3 phosphate acyltransferase C141
   SEtdeACP + SEglyc3p -> SEACP + SE1tdec7eg3p  (cytosol)
   Genes: STM4235

1353. 1 tetradec 7 enoyl sn glycerol 3 phosphate O acyltransferase n C141
   SEtdeACP + SE1tdec7eg3p -> SEACP + SEpa141  (cytosol)
   Genes: STM3173

1354. Phosphatidate phosphatase n C141
   SEh2o + SEpa141 -> SE12dgr141 + SEpi  (cytosol)
   Genes: STM1710

1355. diacylglycerol kinase n C141
   SE12dgr141 + SEatp -> SEadp + SEh + SEpa141  (cytosol)
   Genes: STM4236

1356. glycerol 3 phosphate acyltransferase C160
   SEpalmACP + SEglyc3p -> SEACP + SE1hdecg3p  (cytosol)
   Genes: STM4235

1357. 1 hexadecanoyl sn glycerol 3 phosphate O acyltransferase n C160
   SEpalmACP + SE1hdecg3p -> SEACP + SEpa160  (cytosol)
   Genes: STM3173

1358. Phosphatidate phosphatase n C160
   SEh2o + SEpa160 -> SE12dgr160 + SEpi  (cytosol)
   Genes: STM1710

1359. diacylglycerol kinase n C160
   SE12dgr160 + SEatp -> SEadp + SEh + SEpa160  (cytosol)
   Genes: STM4236

1360. glycerol 3 phosphate acyltransferase C161
   SEhdeACP + SEglyc3p -> SEACP + SE1hdec9eg3p  (cytosol)
   Genes: STM4235

1361. 1 hexadec 7 enoyl sn glycerol 3 phosphate O acyltransferase n C161
   SEhdeACP + SE1hdec9eg3p -> SEACP + SEpa161  (cytosol)
   Genes: STM3173

1362. Phosphatidate phosphatase n C161
   SEh2o + SEpa161 -> SE12dgr161 + SEpi  (cytosol)
   Genes: STM1710

1363. diacylglycerol kinase n C161
   SE12dgr161 + SEatp -> SEadp + SEh + SEpa161  (cytosol)
   Genes: STM4236

1364. glycerol 3 phosphate acyltransferase C180
   SEocdcaACP + SEglyc3p -> SEACP + SE1odecg3p  (cytosol)
   Genes: STM4235

1365. 1 octadecanoyl sn glycerol 3 phosphate O acyltransferase n C180
   SEocdcaACP + SE1odecg3p -> SEACP + SEpa180  (cytosol)
   Genes: STM3173

1366. Phosphatidate phosphatase n C180
   SEh2o + SEpa180 -> SE12dgr180 + SEpi  (cytosol)
   Genes: STM1710

1367. diacylglycerol kinase n C180
   SE12dgr180 + SEatp -> SEadp + SEh + SEpa180  (cytosol)
   Genes: STM4236

1368. glycerol 3 phosphate acyltransferase C181
   SEocteACP + SEglyc3p -> SEACP + SE1odec11eg3p  (cytosol)
   Genes: STM4235

1369. 1 octadec 7 enoyl sn glycerol 3 phosphate O acyltransferase n C181
   SEocteACP + SE1odec11eg3p -> SEACP + SEpa181  (cytosol)
   Genes: STM3173

1370. Phosphatidate phosphatase n C181
   SEh2o + SEpa181 -> SE12dgr181 + SEpi  (cytosol)
   Genes: STM1710

1371. diacylglycerol kinase n C181
   SE12dgr181 + SEatp -> SEadp + SEh + SEpa181  (cytosol)
   Genes: STM4236

1372. Phosphatidylglycerol synthase n C120
   SEcdpdddecg + SEglyc3p -> SEh + SEcmp + SEpgp120  (cytosol)
   Genes: STM1945

1373. phosphatidylglycerol phosphate phosphatase n C140
   SEh2o + SEpgp120 -> SEpi + SEpg120  (cytosol)
   Genes: STM0420 or STM1710

1374. Lysophospholipase L2 acyltransferase 2 acyl glycerophosphoethanolamine n C120
   SE2agpe120 + SEpg120 -> SEg3pe + SEapg120  (cytosol)
   Genes: STM3961

1375. Glycerophosphodiester phosphodiesterase Glycerophosphoethanolamine
   SEh2o + SEg3pe -> SEh + SEetha + SEglyc3p  (cytosol)
   Genes: STM3553

1376. Phosphatidylglycerol synthase n C140
   SEcdpdtdecg + SEglyc3p -> SEh + SEcmp + SEpgp140  (cytosol)
   Genes: STM1945

1377. phosphatidylglycerol phosphate phosphatase n C140
   SEh2o + SEpgp140 -> SEpi + SEpg140  (cytosol)
   Genes: STM0420 or STM1710

1378. Lysophospholipase L2 acyltransferase 2 acyl glycerophosphoethanolamine n C140
   SE2agpe140 + SEpg140 -> SEg3pe + SEapg140  (cytosol)
   Genes: STM3961

1379. Lysophospholipase L2 acyltransferase 2 acyl glycerophosphoglycerol n C140
   SE2agpg140 + SEpg140 -> SEg3pg + SEapg140  (cytosol)
   Genes: STM3961

1380. Glycerophosphodiester phosphodiesterase Glycerophosphoglycerol
   SEh2o + SEg3pg -> SEh + SEglyc + SEglyc3p  (cytosol)
   Genes: STM3553

1381. Phosphatidylglycerol synthase n C141
   SEcdpdtdec7eg + SEglyc3p -> SEh + SEcmp + SEpgp141  (cytosol)
   Genes: STM1945

1382. phosphatidylglycerol phosphate phosphatase n C141
   SEh2o + SEpgp141 -> SEpi + SEpg141  (cytosol)
   Genes: STM0420 or STM1710

1383. Lysophospholipase L2 acyltransferase 2 acyl glycerophosphoethanolamine n C141
   SE2agpe141 + SEpg141 -> SEg3pe + SEapg141  (cytosol)
   Genes: STM3961

1384. Lysophospholipase L2 acyltransferase 2 acyl glycerophosphoglycerol n C141
   SE2agpg141 + SEpg141 -> SEg3pg + SEapg141  (cytosol)
   Genes: STM3961

1385. Phosphatidylglycerol synthase n C160
   SEcdpdhdecg + SEglyc3p -> SEh + SEcmp + SEpgp160  (cytosol)
   Genes: STM1945

1386. phosphatidylglycerol phosphate phosphatase n C160
   SEh2o + SEpgp160 -> SEpi + SEpg160  (cytosol)
   Genes: STM0420 or STM1710

1387. Lysophospholipase L2 acyltransferase 2 acyl glycerophosphoethanolamine n C160
   SE2agpe160 + SEpg160 -> SEg3pe + SEapg160  (cytosol)
   Genes: STM3961

1388. Lysophospholipase L2 acyltransferase 2 acyl glycerophosphoglycerol n C160
   SE2agpg160 + SEpg160 -> SEg3pg + SEapg160  (cytosol)
   Genes: STM3961

1389. Phosphatidylglycerol synthase n C161
   SEcdpdhdec9eg + SEglyc3p -> SEh + SEcmp + SEpgp161  (cytosol)
   Genes: STM1945

1390. phosphatidylglycerol phosphate phosphatase n C161
   SEh2o + SEpgp161 -> SEpi + SEpg161  (cytosol)
   Genes: STM0420 or STM1710

1391. cyclopropane fatty acid synthase Phosphatidylglycerol n C160
   SEpg161 + 2 SEamet -> 2 SEh + 2 SEahcys + SEcpg160  (cytosol)
   Genes: STM1427

1392. Lysophospholipase L2 acyltransferase 2 acyl glycerophosphoethanolamine n C161
   SE2agpe161 + SEpg161 -> SEg3pe + SEapg161  (cytosol)
   Genes: STM3961

1393. Lysophospholipase L2 acyltransferase 2 acyl glycerophosphoglycerol n C161
   SE2agpg161 + SEpg161 -> SEg3pg + SEapg161  (cytosol)
   Genes: STM3961

1394. Phosphatidylglycerol synthase n C180
   SEcdpdodecg + SEglyc3p -> SEh + SEcmp + SEpgp180  (cytosol)
   Genes: STM1945

1395. phosphatidylglycerol phosphate phosphatase n C180
   SEh2o + SEpgp180 -> SEpi + SEpg180  (cytosol)
   Genes: STM0420 or STM1710

1396. Lysophospholipase L2 acyltransferase 2 acyl glycerophosphoethanolamine n C180
   SE2agpe180 + SEpg180 -> SEg3pe + SEapg180  (cytosol)
   Genes: STM3961

1397. Lysophospholipase L2 acyltransferase 2 acyl glycerophosphoglycerol n C180
   SE2agpg180 + SEpg180 -> SEg3pg + SEapg180  (cytosol)
   Genes: STM3961

1398. Phosphatidylglycerol synthase n C181
   SEcdpdodec11eg + SEglyc3p -> SEh + SEcmp + SEpgp181  (cytosol)
   Genes: STM1945

1399. phosphatidylglycerol phosphate phosphatase n C181
   SEh2o + SEpgp181 -> SEpi + SEpg181  (cytosol)
   Genes: STM1710 or STM0420

1400. cyclopropane fatty acid synthase Phosphatidylglycerol n C180
   SEpg181 + 2 SEamet -> 2 SEh + 2 SEahcys + SEcpg180  (cytosol)
   Genes: STM1427

1401. Lysophospholipase L2 acyltransferase 2 acyl glycerophosphoethanolamine n C181
   SE2agpe181 + SEpg181 -> SEg3pe + SEapg181  (cytosol)
   Genes: STM3961

1402. Lysophospholipase L2 acyltransferase 2 acyl glycerophosphoglycerol n C181
   SE2agpg181 + SEpg181 -> SEg3pg + SEapg181  (cytosol)
   Genes: STM3961

1403. Lysophospholipase L2 acyltransferase 2 acyl glycerophosphoglycerol n C120
   SE2agpg120 + SEpg120 -> SEg3pg + SEapg120  (cytosol)
   Genes: STM3961

1404. Glycerophosphodiester phosphodiesterase Glycerophosphoserine
   SEh2o + SEg3ps -> SEh + SEser-L + SEglyc3p  (cytosol)
   Genes: STM3553

1405. Phosphatidylserine syntase n C120
   SEcdpdddecg + SEser-L -> SEh + SEcmp + SEps120  (cytosol)
   Genes: STM2652

1406. Phosphatidylserine syntase n C140
   SEcdpdtdecg + SEser-L -> SEh + SEcmp + SEps140  (cytosol)
   Genes: STM2652

1407. Phosphatidylserine syntase n C141
   SEcdpdtdec7eg + SEser-L -> SEh + SEcmp + SEps141  (cytosol)
   Genes: STM2652

1408. Phosphatidylserine syntase n C160
   SEcdpdhdecg + SEser-L -> SEh + SEcmp + SEps160  (cytosol)
   Genes: STM2652

1409. Phosphatidylserine syntase n C161
   SEcdpdhdec9eg + SEser-L -> SEh + SEcmp + SEps161  (cytosol)
   Genes: STM2652

1410. Phosphatidylserine syntase n C180
   SEcdpdodecg + SEser-L -> SEh + SEcmp + SEps180  (cytosol)
   Genes: STM2652

1411. Phosphatidylserine syntase n C181
   SEcdpdodec11eg + SEser-L -> SEh + SEcmp + SEps181  (cytosol)
   Genes: STM2652

1412. Glycerophosphodiester phosphodiesterase Glycerophosphoinositol
   SEh2o + SEg3pi -> SEh + SEglyc3p + SEinost  (cytosol)
   Genes: STM3553

1413. Lysophospholipase L2 2 acylglycerophosphotidate n C120
   SEh2o + SE2ddecg3p -> 2 SEh + SEddca + SEglyc3p  (cytosol)
   Genes: STM3961

1414. 2 acyl glycerophospho glycerol acyltransferase n C120
   SEatp + SEddca + SE2agpg120 -> SEppi + SEamp + SEpg120  (cytosol)
   Genes: STM3010

1415. Lysophospholipase L2 2 acylglycerophosphotidate n C140
   SEh2o + SE2tdecg3p -> 2 SEh + SEttdca + SEglyc3p  (cytosol)
   Genes: STM3961

1416. 2 acyl glycerophospho glycerol acyltransferase n C140
   SEatp + SEttdca + SE2agpg140 -> SEppi + SEamp + SEpg140  (cytosol)
   Genes: STM3010

1417. Lysophospholipase L2 2 acylglycerophosphotidate n C141
   SEh2o + SE2tdec7eg3p -> 2 SEh + SEttdcea + SEglyc3p  (cytosol)
   Genes: STM3961

1418. 2 acyl glycerophospho glycerol acyltransferase n C141
   SEatp + SEttdcea + SE2agpg141 -> SEppi + SEamp + SEpg141  (cytosol)
   Genes: STM3010

1419. Lysophospholipase L2 2 acylglycerophosphotidate n C160
   SEh2o + SE2hdecg3p -> 2 SEh + SEhdca + SEglyc3p  (cytosol)
   Genes: STM3961

1420. 2 acyl glycerophospho glycerol acyltransferase n C160
   SEatp + SEhdca + SE2agpg160 -> SEppi + SEamp + SEpg160  (cytosol)
   Genes: STM3010

1421. Lysophospholipase L2 2 acylglycerophosphotidate n C161
   SEh2o + SE2hdec9eg3p -> 2 SEh + SEhdcea + SEglyc3p  (cytosol)
   Genes: STM3961

1422. 2 acyl glycerophospho glycerol acyltransferase n C161
   SEatp + SEhdcea + SE2agpg161 -> SEppi + SEamp + SEpg161  (cytosol)
   Genes: STM3010

1423. Lysophospholipase L2 2 acylglycerophosphotidate n C180
   SEh2o + SE2odecg3p -> 2 SEh + SEocdca + SEglyc3p  (cytosol)
   Genes: STM3961

1424. 2 acyl glycerophospho ethanolamine acyltransferase n C180
   SEatp + SE2agpe180 + SEocdca -> SEppi + SEamp + SEpe180  (cytosol)
   Genes: STM3010

1425. 2 acyl glycerophospho glycerol acyltransferase n C180
   SEatp + SEocdca + SE2agpg180 -> SEppi + SEamp + SEpg180  (cytosol)
   Genes: STM3010

1426. Lysophospholipase L2 2 acylglycerophosphotidate n C181
   SEh2o + SE2odec11eg3p -> 2 SEh + SEocdcea + SEglyc3p  (cytosol)
   Genes: STM3961

1427. 2 acyl glycerophospho ethanolamine acyltransferase n C181
   SEatp + SE2agpe181 + SEocdcea -> SEppi + SEamp + SEpe181  (cytosol)
   Genes: STM3010

1428. 2 acyl glycerophospho glycerol acyltransferase n C181
   SEatp + SEocdcea + SE2agpg181 -> SEppi + SEamp + SEpg181  (cytosol)
   Genes: STM3010

1429. Lysophospholipase L2 2 acylglycerophosphoethanolamine n C120
   SEh2o + SE2agpe120 -> SEh + SEddca + SEg3pe  (cytosol)
   Genes: STM3961

1430. Lysophospholipase L2 2 acylglycerophosphoethanolamine n C140
   SEh2o + SE2agpe140 -> SEh + SEttdca + SEg3pe  (cytosol)
   Genes: STM3961

1431. Lysophospholipase L2 2 acylglycerophosphoethanolamine n C141
   SEh2o + SE2agpe141 -> SEh + SEttdcea + SEg3pe  (cytosol)
   Genes: STM3961

1432. Lysophospholipase L2 2 acylglycerophosphoethanolamine n C160
   SEh2o + SE2agpe160 -> SEh + SEhdca + SEg3pe  (cytosol)
   Genes: STM3961

1433. Lysophospholipase L2 2 acylglycerophosphoethanolamine n C161
   SEh2o + SE2agpe161 -> SEh + SEhdcea + SEg3pe  (cytosol)
   Genes: STM3961

1434. Lysophospholipase L2 2 acylglycerophosphoethanolamine n C180
   SEh2o + SE2agpe180 -> SEh + SEocdca + SEg3pe  (cytosol)
   Genes: STM3961

1435. Lysophospholipase L2 2 acylglycerophosphoethanolamine n C181
   SEh2o + SE2agpe181 -> SEh + SEocdcea + SEg3pe  (cytosol)
   Genes: STM3961

1436. Lysophospholipase L2 2 acylglycerophosphoglycerol n C120
   SEh2o + SE2agpg120 -> SEh + SEddca + SEg3pg  (cytosol)
   Genes: STM3961

1437. Lysophospholipase L2 2 acylglycerophosphoglycerol n C140
   SEh2o + SE2agpg140 -> SEh + SEttdca + SEg3pg  (cytosol)
   Genes: STM3961

1438. Lysophospholipase L2 2 acylglycerophosphoglycerol n C141
   SEh2o + SE2agpg141 -> SEh + SEttdcea + SEg3pg  (cytosol)
   Genes: STM3961

1439. Lysophospholipase L2 2 acylglycerophosphoglycerol n C160
   SEh2o + SE2agpg160 -> SEh + SEhdca + SEg3pg  (cytosol)
   Genes: STM3961

1440. Lysophospholipase L2 2 acylglycerophosphoglycerol n C161
   SEh2o + SE2agpg161 -> SEh + SEhdcea + SEg3pg  (cytosol)
   Genes: STM3961

1441. Lysophospholipase L2 2 acylglycerophosphoglycerol n C180
   SEh2o + SE2agpg180 -> SEh + SEocdca + SEg3pg  (cytosol)
   Genes: STM3961

1442. Lysophospholipase L2 2 acylglycerophosphoglycerol n C181
   SEh2o + SE2agpg181 -> SEh + SEocdcea + SEg3pg  (cytosol)
   Genes: STM3961